Lactobacillus curvatus strain RI-124 (Tjmoutinho/Lactobacillus), a genome-scale metabolic model of Latilactobacillus curvatus: subsystems with one or two reactions
The model file names no subsystems; reactions are grouped by the subsystem or pathway that their identifiers have in BiGG, VMH, KEGG or MetaCyc, so a group may be only a fragment of its pathway.

Biosynthesis of siderophore group nonribosomal peptides
- H2O + Isochorismate → Pyruvate + 2,3-Dihydroxy-2,3-dihydrobenzoate in the cytosol. Isochorismate pyruvate-hydrolase (EC 3.3.2.1), encoded by 28038__SBML_DOTSBML_DOT__peg.145.

glycerol-3-phosphate to cytochrome bo oxidase electron transfer
- Glycerol-3-phosphate + Ubiquinone-8 → Glycerone-phosphate + Ubiquinol-8 in the cytosol. sn-glycerol 3-phosphate:ubiquinone-8 oxidoreductase (EC 1.1.5.3, 1.1.99.5), encoded by 28038__SBML_DOTSBML_DOT__peg.1667.
- Glycerol-3-phosphate + 2-Demethylmenaquinone 8 ⇌ Glycerone-phosphate + 2-Demethylmenaquinol 8 in the cytosol. anaerobic glycerol-3-phosphate dehydrogenase (EC 1.1.5.3, 1.1.99.5), encoded by 28038__SBML_DOTSBML_DOT__peg.1667.

(aminomethyl)phosphonate degradation
- H2O + PPi → 2 Phosphate + H+ in the cytosol. diphosphate phosphohydrolase (EC 3.6.1.1), encoded by 28038__SBML_DOTSBML_DOT__peg.456.

Vitamin B6 metabolism
- H2O + NAD + D-Erythrose4-phosphate → NADH + 2 H+ + 4-Phosphoerythronate in the cytosol. D-erythrose 4-phosphate:NAD+ oxidoreductase (EC 1.2.1.72), encoded by 28038__SBML_DOTSBML_DOT__peg.1622.
- L-Glutamine + Glyceraldehyde3-phosphate + D-Ribulose5-phosphate → 3 H2O + Phosphate + Pyridoxal phosphate + L-Glutamate + H+ in the cytosol. Pyridoxal 5-phosphate synthase, no gene assigned.

beta-Alanine metabolism
- H2O + N-Acetyl-beta-alanine ⇌ Acetate + beta-Alanine in the cytosol. N-Acetyl-beta-alanine amidohydrolase (EC 3.5.1.21), encoded by 28038__SBML_DOTSBML_DOT__peg.1577.

Phosphonate and phosphinate metabolism
- CTP + Ciliatine ⇌ PPi + H+ + CMPciliatine in the cytosol. CTP:ethanolamine-phosphate cytidylyltransferase (EC 2.7.7.14), encoded by 28038__SBML_DOTSBML_DOT__peg.1202.

Ascorbate and aldarate metabolism
- D-Mucic acid → H2O + 5-Dehydro-4-deoxy-D-glucarate in the cytosol. galactarate hydro-lyase (5-dehydro-4-deoxy-D-glucarate-forming) (EC 4.2.1.42), encoded by 28038__SBML_DOTSBML_DOT__peg.1153 or 28038__SBML_DOTSBML_DOT__peg.1802 or 28038__SBML_DOTSBML_DOT__peg.1803.
- Phosphate + H+ + GDP-L-galactose ⇌ GDP + L-Galactose 1-phosphate in the cytosol. rxn07493 (EC 2.7.7.-, 2.7.7.69), encoded by 28038__SBML_DOTSBML_DOT__peg.488.

Taurine and hypotaurine metabolism
- ATP + Acetate ⇌ ADP + Acetylphosphate in the cytosol. ATP:acetate phosphotransferase (EC 2.7.2.1, 2.7.2.15), encoded by 28038__SBML_DOTSBML_DOT__peg.119 or 28038__SBML_DOTSBML_DOT__peg.1852 or 28038__SBML_DOTSBML_DOT__peg.265 or 28038__SBML_DOTSBML_DOT__peg.739.
- Phosphate + Acetyl-CoA ⇌ CoA + Acetylphosphate in the cytosol. acetyl-CoA:phosphate acetyltransferase (EC 2.3.1.8), encoded by 28038__SBML_DOTSBML_DOT__peg.220.

Inositol phosphate metabolism
- H2O + Inositol 1-phosphate → Phosphate + L-Inositol in the cytosol. 1D-myo-Inositol 1-phosphate phosphohydrolase (EC 3.1.3.25), encoded by 28038__SBML_DOTSBML_DOT__peg.350.
- H2O + Inositol 4-phosphate → Phosphate + L-Inositol in the cytosol. 1D-myo-Inositol 4-phosphate phosphohydrolase (EC 3.1.3.25), encoded by 28038__SBML_DOTSBML_DOT__peg.350.

pyruvate fermentation to opines
- H2O + NAD + beta-Alanopine ⇌ NADH + Pyruvate + H+ + beta-Alanine in the cytosol. N-(D-1-carboxyethyl)-beta-alanine:NAD+ oxidoreductase (beta-alanine-forming) (EC 1.5.1.26), encoded by 28038__SBML_DOTSBML_DOT__peg.484.

Phenylalanine metabolism
- NAD + CoA + Acetaldehyde ⇌ NADH + Acetyl-CoA + H+ in the cytosol. acetaldehyde:NAD+ oxidoreductase (CoA-acetylating) (EC 1.2.1.10), encoded by 28038__SBML_DOTSBML_DOT__peg.312.

Fatty Acid Degradation
- 2 Acetyl-CoA ⇌ CoA + Acetoacetyl-CoA in the cytosol. Acetyl-CoA:acetyl-CoA C-acetyltransferase (EC 2.3.1.9), encoded by 28038__SBML_DOTSBML_DOT__peg.690 or 28038__SBML_DOTSBML_DOT__peg.690.
- NAD + 1-Alcohol ⇌ NADH + H+ + RCHO in the cytosol. primary_alcohol:NAD+ oxidoreductase (EC 1.1.1.1, 1.1.1.71), encoded by 28038__SBML_DOTSBML_DOT__peg.1549 or 28038__SBML_DOTSBML_DOT__peg.1751 or 28038__SBML_DOTSBML_DOT__peg.312.

Steroid biosynthesis
- S-Adenosyl-L-methionine + Cycloartenol ⇌ S-Adenosyl-homocysteine + H+ + 24-Methylenecycloartanol in the cytosol. rxn07312 (EC 2.1.1.41), encoded by 28038__SBML_DOTSBML_DOT__peg.485.
- S-Adenosyl-L-methionine + Zymosterol ⇌ S-Adenosyl-homocysteine + H+ + Fecosterol in the cytosol. S-Adenosyl-L-methionine:zymosterol C-methyltransferase (EC 2.1.1.41), encoded by 28038__SBML_DOTSBML_DOT__peg.485.

fructan biosynthesis
- 2 Sucrose ⇌ D-Glucose + 1F-beta-D-Fructosylsucrose in the cytosol. sucrose:sucrose 1'-beta-D-fructosyltransferase (EC 2.4.1.99), encoded by 28038__SBML_DOTSBML_DOT__peg.1148.

glycerol degradation I
- Glycerol [cytosol] ⇌ Glycerol [extracellular]. glycerol transport in/out via diffusion reversible, encoded by 28038__SBML_DOTSBML_DOT__peg.1668 or 28038__SBML_DOTSBML_DOT__peg.385 or 28038__SBML_DOTSBML_DOT__peg.927.

citrate lyase activation
- ATP + Dephospho-CoA ⇌ Adenine + 2'-(5''-triphosphoribosyl)-3'-dephospho-CoA in the cytosol. ATP:3'-dephospho-CoA 5-triphosphoribosyltransferase (EC 2.4.2.52, 2.7.8.25), encoded by 28038__SBML_DOTSBML_DOT__peg.1296.

Sphingolipid metabolism
- Neu5Ac + Cerebroside ⇌ H2O + GM4 in the cytosol. Acylneuraminyl hydrolase (EC 3.2.1.18), encoded by 28038__SBML_DOTSBML_DOT__peg.1501 or 28038__SBML_DOTSBML_DOT__peg.1502 or 28038__SBML_DOTSBML_DOT__peg.384.

Clavulanic acid biosynthesis
- L-Arginine + Glyceraldehyde3-phosphate ⇌ Phosphate + H+ + L-N2-(2-Carboxyethyl)arginine in the cytosol. rxn03762 (EC 2.5.1.66), encoded by 28038__SBML_DOTSBML_DOT__peg.1286 or 28038__SBML_DOTSBML_DOT__peg.79.

Carbon fixation in photosynthetic organisms
- Sedoheptulose 1,7-bisphosphate ⇌ Glycerone-phosphate + D-Erythrose4-phosphate in the cytosol. Sedoheptulose 1,7-bisphosphate D-glyceraldehyde-3-phosphate-lyase (EC 4.1.2.-, 4.1.2.13), encoded by 28038__SBML_DOTSBML_DOT__peg.1439.
- Phosphate + D-fructose-6-phosphate → H2O + Acetylphosphate + D-Erythrose4-phosphate in the cytosol. D-fructose-6-phosphate D-erythrose-4-phosphate-lyase (adding phosphate; acetyl-phosphate-forming) (EC 4.1.2.22), encoded by 28038__SBML_DOTSBML_DOT__peg.1073.

Synthesis and degradation of ketone bodies
- H2O + Acetyl-CoA + Acetoacetyl-CoA → CoA + H+ + HMG-CoA in the cytosol. acetyl-CoA:acetoacetyl-CoA C-acetyltransferase (thioester-hydrolysing, carboxymethyl-forming) (EC 2.3.3.10, 4.1.3.5), encoded by 28038__SBML_DOTSBML_DOT__peg.688.

Ether lipid metabolism
- CMP + 2 H+ + Plasmenylethanolamine ⇌ CDPethanolamine + 1-Alkenyl-2-acylglycerol in the cytosol. rxn07261 (EC 2.7.8.1), encoded by 28038__SBML_DOTSBML_DOT__peg.1345.
- CDPethanolamine + 1-Alkyl-2-acylglycerol ⇌ CMP + 2 H+ + 1-Alkyl-2-acylglycerophosphoethanolamine in the cytosol. CDPethanolamine:1-alkyl-2-acylglycerol ethanolaminephosphotransferase (EC 2.7.8.1), encoded by 28038__SBML_DOTSBML_DOT__peg.1345.

Lipoic acid metabolism
- ATP + Lipoate ⇌ PPi + Lipoyl-AMP in the cytosol. ATP:lipoate adenylyltransferase (EC 2.7.7.63), encoded by 28038__SBML_DOTSBML_DOT__peg.1741.

Selenocompound metabolism
- H+ + Selenophosphate + L-Seryl-tRNA(Sec) ⇌ Phosphate + L-Selenocysteinyl-tRNA(Sec) in the cytosol. selenophosphate:L-seryl-tRNASec selenium transferase (EC 2.9.1.1), encoded by 28038__SBML_DOTSBML_DOT__peg.1222.

superoxide radicals degradation
- 2 H+ + 2 O2- → O2 + H2O2 in the cytosol. Superoxide:superoxide oxidoreductase (EC 1.15.1.1), encoded by 28038__SBML_DOTSBML_DOT__peg.107.

superpathway of chorismate metabolism
- H2O + GTP → Formate + H+ + 7,8-Dihydroneopterin 3'-triphosphate in the cytosol. GTP 7,8-8,9-dihydrolase (EC 3.5.4.16), encoded by 28038__SBML_DOTSBML_DOT__peg.1854.
- 1-4-Dihydroxy-2-naphthoate + Farnesylfarnesylgeraniol → CO2 + PPi + 2-Demethylmenaquinol 8 in the cytosol. 1,4-dihydroxy-2-naphthoate octaprenyltransferase (EC 2.5.1.74), no gene assigned.

Lysine degradation
- 2-Oxo-6-aminocaproate → H2O + H+ + delta1-Piperideine-2-carboxylate in the cytosol. 6-Amino-2-oxohexanoate cyclation, no gene assigned.
- H2O + NADP + Lysopine ⇌ NADPH + Pyruvate + L-Lysine + H+ in the cytosol. N2-(D-1-carboxylethyl)-L-lysine:NADP+ oxidoreductase (L-lysine-forming) (EC 1.5.1.16), encoded by 28038__SBML_DOTSBML_DOT__peg.964.

Chloroalkane and chloroalkene degradation
- NAD + trans-3-Chloro-2-propene-1-ol ⇌ NADH + H+ + 3-Chloroallyl aldehyde in the cytosol. trans-3-Chloro-2-propene-1-ol:NAD+ oxidoreductase (EC 1.1.1.1), encoded by 28038__SBML_DOTSBML_DOT__peg.1549 or 28038__SBML_DOTSBML_DOT__peg.1751 or 28038__SBML_DOTSBML_DOT__peg.312.
- NAD + cis-3-Chloro-2-propene-1-ol ⇌ NADH + H+ + cis-3-Chloroallyl aldehyde in the cytosol. cis-3-Chloro-2-propene-1-ol:NAD+ oxidoreductase (EC 1.1.1.1), encoded by 28038__SBML_DOTSBML_DOT__peg.1549 or 28038__SBML_DOTSBML_DOT__peg.1751 or 28038__SBML_DOTSBML_DOT__peg.312.

Flavone and flavonol biosynthesis
- S-Adenosyl-L-methionine + Apigenin ⇌ S-Adenosyl-homocysteine + H+ + Acacetin in the cytosol. S-Adenosyl-L-methionine:5,7,4'-trihydroxyflavone 4'-O-methyltransferase (EC 2.1.1.75), encoded by 28038__SBML_DOTSBML_DOT__peg.574 or 28038__SBML_DOTSBML_DOT__peg.575.

Butanoate metabolism
- ACTN ⇌ (S)-Acetoin in the cytosol. (R)-Acetoin racemase (EC 5.1.2.4), encoded by 28038__SBML_DOTSBML_DOT__peg.1710.

rubber biosynthesis
- Isopentenyldiphosphate + Farnesyldiphosphate → PPi + H+ + trans,trans,cis-Geranylgeranyl diphosphate in the cytosol. Farnesyl diphosphate:Isopentenyl diphosphate farnesyl cistransferase (EC 2.5.1.-), encoded by 28038__SBML_DOTSBML_DOT__peg.831.

Nitrogen metabolism
- H2O + NADP + Nitrite ⇌ NADPH + H+ + Nitrate in the cytosol. nitrite:NADP+ oxidoreductase (EC 1.7.1.2, 1.7.1.3), encoded by 28038__SBML_DOTSBML_DOT__peg.786.

sophoraflavanone G biosynthesis
- DMAPP + Leachianone G ⇌ PPi + H+ + Sophoraflavanone G in the cytosol. dimethylallyl-diphosphate:leachianone-G 2''-dimethylallyltransferase (EC 2.5.1.71), encoded by 28038__SBML_DOTSBML_DOT__peg.237.

Naphthalene degradation
- NAD + (2-Naphthyl)methanol ⇌ NADH + H+ + 2-Naphthaldehyde in the cytosol. (2-naphthyl)methanol:NAD+ oxidoreductase (EC 1.1.1.1), encoded by 28038__SBML_DOTSBML_DOT__peg.1549 or 28038__SBML_DOTSBML_DOT__peg.1751 or 28038__SBML_DOTSBML_DOT__peg.312.
- NAD + 1-Naphthalenemethanol ⇌ NADH + H+ + 1-Naphthaldehyde in the cytosol. 1-hydroxymethylnaphthalene:NAD+ oxidoreductase (EC 1.1.1.1), encoded by 28038__SBML_DOTSBML_DOT__peg.1549 or 28038__SBML_DOTSBML_DOT__peg.1751 or 28038__SBML_DOTSBML_DOT__peg.312.

glycerol degradation V
- Phosphoenolpyruvate + Glycerone ⇌ Pyruvate + Glycerone-phosphate in the cytosol. Phosphoenolpyruvate:glycerone phosphotransferase (EC 2.7.1.121), encoded by 28038__SBML_DOTSBML_DOT__peg.1804 or 28038__SBML_DOTSBML_DOT__peg.1804 or (28038__SBML_DOTSBML_DOT__peg.1525 or 28038__SBML_DOTSBML_DOT__peg.1805) or 28038__SBML_DOTSBML_DOT__peg.1806.

heterolactic fermentation
- NAD + 6-Phospho-D-gluconate ⇌ NADH + CO2 + D-Ribulose5-phosphate in the cytosol. rxn11040 (EC 1.1.1.343, 1.1.1.44), encoded by 28038__SBML_DOTSBML_DOT__peg.1076 or 28038__SBML_DOTSBML_DOT__peg.1196.

ATP biosynthesis
- ADP [cytosol] + Phosphate [cytosol] + 4 H+ [extracellular] ⇌ H2O [cytosol] + ATP [cytosol] + 3 H+ [cytosol]. F(1)-ATPase (EC 3.6.3.14, 7.1.2.2), encoded by 28038__SBML_DOTSBML_DOT__peg.1288 and 28038__SBML_DOTSBML_DOT__peg.1289 and 28038__SBML_DOTSBML_DOT__peg.1290 and 28038__SBML_DOTSBML_DOT__peg.1291 and 28038__SBML_DOTSBML_DOT__peg.1292.

D-Alanine metabolism
- L-Alanine ⇌ D-Alanine in the cytosol. alanine racemase (EC 5.1.1.1), encoded by 28038__SBML_DOTSBML_DOT__peg.94 or 28038__SBML_DOTSBML_DOT__peg.1069.
- ATP + 2 D-Alanine → ADP + Phosphate + H+ + Ala-Ala in the cytosol. D-AlanineD-Alanine ligase (ADP-forming) (EC 6.3.2.4), no gene assigned.

Lipopolysaccharide biosynthesis
- CTP + KDO → PPi + H+ + CMP-KDO in the cytosol. CTP:3-deoxy-D-manno-octulosonate cytidylyltransferase (EC 2.7.7.38), encoded by 28038__SBML_DOTSBML_DOT__peg.832.

superpathway of methylglyoxal degradation
- D-Lactate + Ubiquinone-8 → Pyruvate + Ubiquinol-8 in the cytosol. D-lactate dehydrogenase (EC 1.1.-.-, 1.1.2.4, 1.1.5.-), encoded by 28038__SBML_DOTSBML_DOT__peg.843.

aerobic respiration I (cytochrome c)
- NADH + H+ + Ubiquinone-8 → NAD + Ubiquinol-8 in the cytosol. dihydronicotinamide adenine dinucleotide-coenzyme Q reductase (EC 1.6.5.2, 1.6.5.3, 1.6.5.9), encoded by 28038__SBML_DOTSBML_DOT__peg.1538.

Carotenoid biosynthesis
- Violaxanthin ⇌ Neoxanthin in the cytosol. violaxanthin-neoxanthin isomerase (epoxide-opening) (EC 5.3.99.9), encoded by 28038__SBML_DOTSBML_DOT__peg.1024 or 28038__SBML_DOTSBML_DOT__peg.109.
- 9'-cis-Neoxanthin ⇌ 9-cis-Violaxanthin in the cytosol. violaxanthin-neoxanthin isomerase (epoxide-opening) (EC 5.3.99.9), encoded by 28038__SBML_DOTSBML_DOT__peg.1024 or 28038__SBML_DOTSBML_DOT__peg.109.

Cyanoamino acid metabolism
- (Z)-Phenylacetaldehyde oxime ⇌ H2O + Benzyl cyanide in the cytosol. (Z)-phenylacetaldehyde-oxime hydro-lyase (EC 4.99.1.7), encoded by 28038__SBML_DOTSBML_DOT__peg.94.

ophiobolin F biosynthesis
- Isopentenyldiphosphate + Geranylgeranyl diphosphate → PPi + H+ + pendp in the cytosol. geranylgeranyl-diphosphate:isopentenyl-diphosphate transtransferase (EC 2.5.1.81), encoded by 28038__SBML_DOTSBML_DOT__peg.1867 or 28038__SBML_DOTSBML_DOT__peg.1866.

Metabolism of xenobiotics by cytochrome P450
- NADH + H+ + Chloral hydrate ⇌ H2O + NAD + Trichloroethanol in the cytosol. Trichloroethanol:NAD+ oxidoreductase (EC 1.1.1.1), encoded by 28038__SBML_DOTSBML_DOT__peg.1549 or 28038__SBML_DOTSBML_DOT__peg.1751 or 28038__SBML_DOTSBML_DOT__peg.312.

Glycosphingolipid biosynthesis - ganglio series
- CMP-N-acetylneuraminate + GM3 ⇌ CMP + H+ + GD3 in the cytosol. CMP-N-acetylneuraminate:alpha-N-acetylneuraminyl-2,3-beta-D-galactoside alpha-2,8-N-acetylneuraminyltransferase (EC 2.4.99.8), encoded by 28038__SBML_DOTSBML_DOT__peg.1695.

Benzoate degradation
- H+ + 4-Carboxymuconolactone → CO2 + 3-oxoadipate-enol-lactone in the cytosol. 4-Carboxymuconolactone carboxy-lyase (EC 4.1.1.44), encoded by 28038__SBML_DOTSBML_DOT__peg.404.
- H2O + NAD + CO2 + Quinol → NADH + O2 + 2 H+ + 4-Hydroxybenzoate in the cytosol. 4-hydroxybenzoate,NADH:oxygen oxidoreductase (1-hydroxylating, decarboxylating) (EC 1.14.13.64), no gene assigned.

Drug metabolism - other enzymes
- PRPP + 5-FU ⇌ PPi + 5-Fluorouridine monophosphate in the cytosol. 5-fluorouridine monophosphate:diphosphate phospho-alpha-D-ribosyl-transferase (EC 2.4.2.10), encoded by 28038__SBML_DOTSBML_DOT__peg.1677.
- H2O + H+ + 5'-Deoxy-5-fluorocytidine ⇌ NH3 + Doxifluridine in the cytosol. 5'-deoxy-5-fluorocytidine aminohydrolase (EC 3.5.4.5), encoded by 28038__SBML_DOTSBML_DOT__peg.1692.

C5-Branched dibasic acid metabolism
- CO2 + 2-Oxobutyrate ⇌ H+ + Methyloxaloacetate in the cytosol. methyloxaloacetate carboxy-lyase (2-oxobutanoate-forming) (EC 4.1.1.3), encoded by 28038__SBML_DOTSBML_DOT__peg.772.

Tyrosine metabolism
- O2 + 2 p-hydroxyphenylpyruvate ⇌ 2 CO2 + 2 4-Hydroxyphenylacetate in the cytosol. 4-Hydroxyphenylpyruvate:oxygen oxidoreductase (decarboxylating) (EC 1.2.3.13), encoded by 28038__SBML_DOTSBML_DOT__peg.166 or 28038__SBML_DOTSBML_DOT__peg.400.
- NAD + 3,4-Dihydroxyphenylethyleneglycol ⇌ NADH + H+ + 3,4-Dihydroxymandelaldehyde in the cytosol. 3,4-Dihydroxyphenylethyleneglycol:NAD+ oxidoreductase (EC 1.1.1.1), encoded by 28038__SBML_DOTSBML_DOT__peg.1549 or 28038__SBML_DOTSBML_DOT__peg.1751 or 28038__SBML_DOTSBML_DOT__peg.312.

sedoheptulose bisphosphate bypass
- ATP + Sedoheptulose7-phosphate ⇌ ADP + H+ + Sedoheptulose 1,7-bisphosphate in the cytosol. ATP:Sedoheptulose 7-phosphate 1-phosphotransferase (EC 2.7.1.11), encoded by 28038__SBML_DOTSBML_DOT__peg.511 or 28038__SBML_DOTSBML_DOT__peg.181.

pentose phosphate pathway (oxidative branch) I
- NADP + D-glucose-6-phosphate ⇌ NADPH + H+ + 6-phospho-D-glucono-1-5-lactone in the cytosol. D-glucose-6-phosphate:NADP+ 1-oxidoreductase (EC 1.1.1.363, 1.1.1.49), encoded by 28038__SBML_DOTSBML_DOT__peg.314.

Monoterpenoid biosynthesis
- H2O + Geranyldiphosphate ⇌ PPi + H+ + Linalool in the cytosol. geranyl-diphosphate diphosphate-lyase [(3R)-linalool-forming] (EC 4.2.3.26), encoded by 28038__SBML_DOTSBML_DOT__peg.1321.

Xylene degradation
- NAD + CoA + Propanal ⇌ NADH + H+ + Propionyl-CoA in the cytosol. propanal:NAD+ oxidoreductase (CoA-acylating) (EC 1.2.1.-, 1.2.1.87), encoded by 28038__SBML_DOTSBML_DOT__peg.737.

superpathway of pentose and pentitol degradation
- D-Arabinonate ⇌ H2O + 2-Dehydro-3-deoxy-D-xylonate in the cytosol. D-Arabinonate hydro-lyase (EC 4.2.1.5), encoded by 28038__SBML_DOTSBML_DOT__peg.1392.

poly(ribitol phosphate) wall teichoic acid biosynthesis I (B. subtilis)
- UDP-N-acetyl-D-mannosamine + Undecaprenyl diphospho N-acetyl-glucosamine → UDP + N-Acetyl-beta-D-mannosaminyl-1,4-N-acetyl-D- glucosaminyldiphosphoundecaprenol in the cytosol. UDP-N-acetyl-D-mannosamine:N-acetyl-beta-D-glucosaminyldiphosphoundecaprenol beta-1,4-N-acetylmannosaminyltransferase (EC 2.4.1.187), no gene assigned.

Fatty acid biosynthesis
- CoA + CO2 + Acetoacetyl-ACP → Acetyl-CoA + Malonyl-acyl-carrierprotein- in the cytosol. FabH (EC 2.3.1.180), no gene assigned.
- ocdca + ACP → H2O + Octadecanoyl-ACP in the cytosol. fatty-acyl-ACP hydrolase (EC 3.1.2.14), no gene assigned.

glycine betaine biosynthesis IV (from glycine)
- S-Adenosyl-homocysteine + H+ + Dimethylglycine → S-Adenosyl-L-methionine + Sarcosine in the cytosol. S-adenosyl-L-methionine:sarcosine N-methyltransferase (EC 2.1.1.-, 2.1.1.156, 2.1.1.157), no gene assigned.

enterobacterial common antigen biosynthesis
- UDP-N-acetylglucosamine + Undecaprenylphosphate → UMP + Undecaprenyl diphospho N-acetyl-glucosamine in the cytosol. UDP-N-acetyl-D-glucosamine:undecaprenyl-phosphate N-acetyl-D-glucosamine phosphotransferase (EC 2.7.8.33), no gene assigned.

L-leucine degradation I
- NAD + CoA + 4MOP → NADH + CO2 + Isovaleryl-CoA in the cytosol. 4-methyl-2-oxopentanoate:NAD+ oxidoreductase (CoA-mehtylpropanoylating) (EC 1.2.1.25), no gene assigned.